One subsystem of Eubacterium_rectale_M104_1_kbase_refined (hzauzqy/Exogenous-Nutrients), a genome-scale metabolic model of an organism or community that the file does not name: 28 reactions and 19 genes.

- ATP + Cobinamide + H+ <-> Adenosyl cobinamide + triphosphate(5-) in the cytosol. Cobinamide adenyltransferase (EC 2.5.1.17), encoded by Eubacterium_rectale_M104_1.fna_assembly.RAST.CDS.819.
- Adenosyl cobinamide + ATP -> Adenosyl cobinamide phosphate + ADP + H+ in the cytosol. Adenosyl cobinamide kinase (EC 2.7.1.156), encoded by Eubacterium_rectale_M104_1.fna_assembly.RAST.CDS.3024.
- Adenosyl cobinamide phosphate + GTP + H+ -> Adenosine-GDP-cobinamide + Diphosphate in the cytosol. Adenosyl cobinamide phosphate guanyltransferase (EC 2.7.7.62), encoded by Eubacterium_rectale_M104_1.fna_assembly.RAST.CDS.3024.
- Adenosine-GDP-cobinamide + N1-(alpha-D-ribosyl)-5,6-dimethylbenzimidazole -> Adenosylcobalamin + GMP + H+ in the cytosol. Adenosylcobalamin 5-phosphate synthase (EC 2.7.8.26), encoded by Eubacterium_rectale_M104_1.fna_assembly.RAST.CDS.3023.
- ATP + Cob(I)alamin + H+ <-> Adenosylcobalamin + triphosphate(5-) in the cytosol. cob(I)alamin adenosyltransferase (EC 2.5.1.17), encoded by Eubacterium_rectale_M104_1.fna_assembly.RAST.CDS.819.
- Adenosyl cobinamide + GTP -> Adenosyl cobinamide phosphate + GDP + H+ in the cytosol. Adenosyl cobinamide kinase (GTP), encoded by Eubacterium_rectale_M104_1.fna_assembly.RAST.CDS.3024.
- S-Adenosyl-L-methionine + Cobalt-precorrin-7 -> S-Adenosyl-L-homocysteine + cobalt-precorrin 8 + H+ in the cytosol. Precorrin-7 methyltransferase, encoded by Eubacterium_rectale_M104_1.fna_assembly.RAST.CDS.3013.
- S-Adenosyl-L-methionine + Precorrin 1 <-> S-Adenosyl-L-homocysteine + dihydrosirohydrochlorin in the cytosol. S adenosyl L methionine precorrin 1 C methyltransferase, encoded by Eubacterium_rectale_M104_1.fna_assembly.RAST.CDS.2258.
- S-Adenosyl-L-methionine + Uroporphyrinogen III <-> S-Adenosyl-L-homocysteine + H+ + Precorrin 1 in the cytosol. S adenosyl L methionine uroporphyrinogen III C methyltransferase, encoded by Eubacterium_rectale_M104_1.fna_assembly.RAST.CDS.2258.
- dihydrosirohydrochlorin + NAD+ -> H+ + NADH + sirohydrochlorin in the cytosol. sirohydrochlorin dehydrogenase (NAD) (EC 1.3.1.76), encoded by Eubacterium_rectale_M104_1.fna_assembly.RAST.CDS.2260.
- Co2+ + sirohydrochlorin -> cobalt-precorrin 2 + H+ in the cytosol. sirohydrochlorin cobaltochelatase, irreversible, encoded by Eubacterium_rectale_M104_1.fna_assembly.RAST.CDS.3030 or Eubacterium_rectale_M104_1.fna_assembly.RAST.CDS.3031.
- S-Adenosyl-L-methionine + cobalt-precorrin 2 -> S-Adenosyl-L-homocysteine + cobalt-precorrin 3 + H+ in the cytosol. precorrin-2 C20-methyltransferase (EC 2.1.1.151), encoded by Eubacterium_rectale_M104_1.fna_assembly.RAST.CDS.2070.
- S-Adenosyl-L-methionine + cobalt-precorrin 3 -> S-Adenosyl-L-homocysteine + cobalt-precorrin 4 in the cytosol. precorrin-3B C17-methyltransferase (EC 2.1.1.131), encoded by Eubacterium_rectale_M104_1.fna_assembly.RAST.CDS.3014.
- S-Adenosyl-L-methionine + cobalt-precorrin 4 -> S-Adenosyl-L-homocysteine + cobalt-precorrin 5 + H+ in the cytosol. precorrin-4 C11-methyltransferase (EC 2.1.1.133), encoded by Eubacterium_rectale_M104_1.fna_assembly.RAST.CDS.3016.
- cobalt-precorrin 5 + H2O -> Acetaldehyde + Cobalt-precorrin-5b + H+ in the cytosol. Precorrin-5 C1-methyltransferase, step 1, encoded by Eubacterium_rectale_M104_1.fna_assembly.RAST.CDS.3015.
- S-Adenosyl-L-methionine + Cobalt-precorrin-5b -> S-Adenosyl-L-homocysteine + cobalt-precorrin 6 in the cytosol. Precorrin-5 C1-methyltransferase, step 2, encoded by Eubacterium_rectale_M104_1.fna_assembly.RAST.CDS.3017.
- cobalt-precorrin 6 + H+ + NADPH -> cobalt-dihydro-precorrin 6 + NADP+ in the cytosol. precorrin-6A reductase (EC 1.3.1.54), encoded by Eubacterium_rectale_M104_1.fna_assembly.RAST.CDS.3013.
- Fe2+ + sirohydrochlorin -> 3 H+ + Siroheme in the cytosol. sirohydrochlorin ferrochelatase (EC 4.99.1.4), encoded by Eubacterium_rectale_M104_1.fna_assembly.RAST.CDS.2260.
- cobalt-precorrin 8 <-> Cobyrinate in the cytosol. precorrin-8X methylmutase (EC 5.4.99.60), encoded by Eubacterium_rectale_M104_1.fna_assembly.RAST.CDS.3018.
- 2 ATP + Cobyrinate + 2 L-glutamine + H2O -> 2 ADP + Cob(II)yrinate a,c diamide + 2 L-glutamate + H+ + Diphosphate in the cytosol. Cob(II)yrinate a,c-diamide synthase (glutamine-hydrolysing), encoded by Eubacterium_rectale_M104_1.fna_assembly.RAST.CDS.3012.
- 2 S-Adenosyl-L-methionine + Coproporphyrinogen III -> 2 CO2 + 2 5-Deoxyadenosine + 2 L-methionine + Protoporphyrinogen IX in the cytosol. Oxygen Independent coproporphyrinogen-III oxidase (EC 1.3.98.3, 1.3.99.22), no gene assigned.
- 3 Fumarate + Protoporphyrinogen IX -> Protoporphyrin + 3 Succinate in the cytosol. protoporphyrinogen oxidase (anaerobic) (EC 1.3.3.4), no gene assigned.
- ATP + Cob(I)yrinate a,c diamide + H+ -> Adenosyl cobyrinate diamide + triphosphate(5-) in the cytosol. cob(I)yrinic acid a,c-diamide adenosyltransferase (EC 2.5.1.17), encoded by Eubacterium_rectale_M104_1.fna_assembly.RAST.CDS.819.
- Adenosyl cobyrinate diamide + 4 ATP + 4 L-glutamine + 4 H2O -> adenosyl-cobyric acid + 4 ADP + 4 L-glutamate + 4 H+ + 4 phosphate in the cytosol. adenosylcobyric acid synthase (glutamine-hydrolysing) (EC 6.3.5.10), encoded by Eubacterium_rectale_M104_1.fna_assembly.RAST.CDS.3026.
- adenosyl-cobyric acid + 1-Aminopropan-2-ol + ATP -> Adenosyl cobinamide + ADP + H+ + phosphate in the cytosol. adenosylcobinamide-phosphate synthase (EC 6.3.1.10), encoded by Eubacterium_rectale_M104_1.fna_assembly.RAST.CDS.3020.
- adenosyl-cobyric acid + D-1-Aminopropan-2-ol O-phosphate + ATP -> Adenosyl cobinamide phosphate + ADP + H+ + phosphate in the cytosol. adenosylcobinamide-phosphate synthase (EC 6.3.1.10), encoded by Eubacterium_rectale_M104_1.fna_assembly.RAST.CDS.3020.
- N1-(5-Phospho-alpha-D-ribosyl)-5,6-dimethylbenzimidazole + H2O -> phosphate + N1-(alpha-D-ribosyl)-5,6-dimethylbenzimidazole in the cytosol. alpha-ribazole 5-phosphate phosphatase (EC 3.1.3.73), encoded by Eubacterium_rectale_M104_1.fna_assembly.RAST.CDS.3021.
- H+ + L-Threonine O-3-phosphate -> D-1-Aminopropan-2-ol O-phosphate + CO2 in the cytosol. threonine-phosphate decarboxylase, encoded by Eubacterium_rectale_M104_1.fna_assembly.RAST.CDS.3019.

Genes: Eubacterium_rectale_M104_1.fna_assembly.RAST.CDS.3024, Eubacterium_rectale_M104_1.fna_assembly.RAST.CDS.3020, Eubacterium_rectale_M104_1.fna_assembly.RAST.CDS.3026, Eubacterium_rectale_M104_1.fna_assembly.RAST.CDS.3023, Eubacterium_rectale_M104_1.fna_assembly.RAST.CDS.819, Eubacterium_rectale_M104_1.fna_assembly.RAST.CDS.2070, Eubacterium_rectale_M104_1.fna_assembly.RAST.CDS.3014, Eubacterium_rectale_M104_1.fna_assembly.RAST.CDS.3016, Eubacterium_rectale_M104_1.fna_assembly.RAST.CDS.3015, Eubacterium_rectale_M104_1.fna_assembly.RAST.CDS.3017, Eubacterium_rectale_M104_1.fna_assembly.RAST.CDS.3013, Eubacterium_rectale_M104_1.fna_assembly.RAST.CDS.3018, Eubacterium_rectale_M104_1.fna_assembly.RAST.CDS.3012, Eubacterium_rectale_M104_1.fna_assembly.RAST.CDS.2258, Eubacterium_rectale_M104_1.fna_assembly.RAST.CDS.3021, Eubacterium_rectale_M104_1.fna_assembly.RAST.CDS.3030, Eubacterium_rectale_M104_1.fna_assembly.RAST.CDS.3031, Eubacterium_rectale_M104_1.fna_assembly.RAST.CDS.2260, Eubacterium_rectale_M104_1.fna_assembly.RAST.CDS.3019

Subsystem: Vitamin B12 metabolism